Cardiolipin Biosynthesis CL(16:1(9Z)/18:2(9Z,12Z)/16:0/16:1(9Z)) (SMP0210235)

Organism: Homo sapiens
Category: Metabolite Pathway / Metabolic

Summary
Cardiolipin (CL) is an important component of the inner mitochondrial membrane where it constitutes about 20% of the total lipid composition. It is essential for the optimal function of numerous enzymes that are involved in mitochondrial energy metabolism (Wikipedia). Cardiolipin biosynthesis occurs mainly in the mitochondria, but there also exists an alternative synthesis route for CDP-diacylglycerol that takes place in the endoplasmic reticulum. This second route may supplement this pathway. All membrane-localized enzymes are coloured dark green in the image. First, dihydroxyacetone phosphate (or glycerone phosphate) from glycolysis is used by the cytosolic enzyme glycerol-3-phosphate dehydrogenase [NAD(+)] to synthesize sn-glycerol 3-phosphate. Second, the mitochondrial outer membrane enzyme glycerol-3-phosphate acyltransferase esterifies an acyl-group to the sn-1 position of sn-glycerol 3-phosphate to form 1-acyl-sn-glycerol 3-phosphate (lysophosphatidic acid or LPA). Third, the enzyme 1-acyl-sn-glycerol-3-phosphate acyltransferase converts LPA into phosphatidic acid (PA or 1,2-diacyl-sn-glycerol 3-phosphate) by esterifying an acyl-group to the sn-2 position of the glycerol backbone. PA is then transferred to the inner mitochondrial membrane to continue cardiolipin synthesis. Fourth, magnesium-dependent phosphatidate cytidylyltransferase catalyzes the conversion of PA into CDP-diacylglycerol. Fifth, CDP-diacylglycerol--glycerol-3-phosphate 3-phosphatidyltransferase synthesizes phosphatidylglycerophosphate (PGP). Sixth, phosphatidylglycerophosphatase and protein-tyrosine phosphatase dephosphorylates PGP to form phosphatidylglycerol (PG). Last, cardiolipin synthase catalyzes the synthesis of cardiolipin by transferring a phosphatidyl group from a second CDP-diacylglycerol to PG. It requires a divalent metal cation cofactor.

References
PMID 16678169, PMID 21173190, PMID 22409430, PMID 16460752, PMID 24549054, PMID 7772607, PMID 14702039, PMID 17974005